Ribosome - Streptomyces sp. YIM 121038
KEGG pathway styi03010
Organism: Streptomyces sp. YIM 121038 (Prokaryotes > Bacteria > Actinomycetota > Streptomyces)
Genes are placed on KEGG's reference pathway by orthology. The organism may not use every step.
Class: Genetic Information Processing > Translation

## Genes
* C9F11_07210: 16S ribosomal RNA [K01977]
* C9F11_09785: 16S ribosomal RNA [K01977]
* C9F11_16735: 16S ribosomal RNA [K01977]
* C9F11_19500: 16S ribosomal RNA [K01977]
* C9F11_23560: 16S ribosomal RNA [K01977]
* C9F11_29570: 16S ribosomal RNA [K01977]
* C9F11_07205: 23S ribosomal RNA [K01980]
* C9F11_09780: 23S ribosomal RNA [K01980]
* C9F11_16730: 23S ribosomal RNA [K01980]
* C9F11_19495: 23S ribosomal RNA [K01980]
* C9F11_23565: 23S ribosomal RNA [K01980]
* C9F11_29575: 23S ribosomal RNA [K01980]
* C9F11_07200: 5S ribosomal RNA [K01985]
* C9F11_09775: 5S ribosomal RNA [K01985]
* C9F11_16725: 5S ribosomal RNA [K01985]
* C9F11_19490: 5S ribosomal RNA [K01985]
* C9F11_23570: 5S ribosomal RNA [K01985]
* C9F11_29580: 5S ribosomal RNA [K01985]
* C9F11_11210: hypothetical protein [K02945]
* rpsB (C9F11_29185): (GenBank) 30S ribosomal protein S2 [K02967]
* rpsC (C9F11_24665): (GenBank) 30S ribosomal protein S3 [K02982]
* rpsD (C9F11_07870): (GenBank) 30S ribosomal protein S4 [K02986]
* rpsE (C9F11_24720): (GenBank) 30S ribosomal protein S5 [K02988]
* rpsF (C9F11_20675): (GenBank) 30S ribosomal protein S6 [K02990]
* rpsG (C9F11_24615): (GenBank) 30S ribosomal protein S7 [K02992]
* rpsH (C9F11_24705): (GenBank) 30S ribosomal protein S8 [K02994]
* rpsI (C9F11_24800): (GenBank) 30S ribosomal protein S9 [K02996]
* rpsJ (C9F11_24630): (GenBank) 30S ribosomal protein S10 [K02946]
* rpsK (C9F11_24765): (GenBank) 30S ribosomal protein S11 [K02948]
* rpsL (C9F11_24610): (GenBank) 30S ribosomal protein S12 [K02950]
* rpsM2 (C9F11_24760): (GenBank) 30S ribosomal protein S13 [K02952]
* rpsN (C9F11_23110): (GenBank) 30S ribosomal protein S14 [K02954]
* rpsZ (C9F11_24700): (GenBank) 30S ribosomal protein S14 type Z [K02954]
* rpsO (C9F11_29525): (GenBank) 30S ribosomal protein S15 [K02956]
* rpsP (C9F11_29100): (GenBank) 30S ribosomal protein S16 [K02959]
* rpsQ (C9F11_24680): (GenBank) 30S ribosomal protein S17 [K02961]
* rpsR (C9F11_20665): (GenBank) 30S ribosomal protein S18 [K02963]
* rpsS (C9F11_24655): (GenBank) 30S ribosomal protein S19 [K02965]
* rpsT (C9F11_14355): (GenBank) 30S ribosomal protein S20 [K02968]
* rplA (C9F11_24570): (GenBank) 50S ribosomal protein L1 [K02863]
* rplB (C9F11_24650): (GenBank) 50S ribosomal protein L2 [K02886]
* rplC (C9F11_24635): (GenBank) 50S ribosomal protein L3 [K02906]
* rplD (C9F11_24640): (GenBank) 50S ribosomal protein L4 [K02926]
* rplE (C9F11_24695): (GenBank) 50S ribosomal protein L5 [K02931]
* rplF (C9F11_24710): (GenBank) 50S ribosomal protein L6 [K02933]
* rplI (C9F11_20660): (GenBank) 50S ribosomal protein L9 [K02939]
* rplJ (C9F11_24585): (GenBank) 50S ribosomal protein L10 [K02864]
* rplK (C9F11_24565): (GenBank) 50S ribosomal protein L11 [K02867]
* rplL (C9F11_24590): (GenBank) 50S ribosomal protein L7/L12 [K02935]
* rplM (C9F11_24795): (GenBank) 50S ribosomal protein L13 [K02871]
* rplN (C9F11_24685): (GenBank) 50S ribosomal protein L14 [K02874]
* rplO (C9F11_24730): (GenBank) 50S ribosomal protein L15 [K02876]
* rplP (C9F11_24670): (GenBank) 50S ribosomal protein L16 [K02878]
* rplQ (C9F11_24775): (GenBank) 50S ribosomal protein L17 [K02879]
* rplR (C9F11_24715): (GenBank) 50S ribosomal protein L18 [K02881]
* rplS (C9F11_29120): (GenBank) 50S ribosomal protein L19 [K02884]
* rplT (C9F11_08360): (GenBank) 50S ribosomal protein L20 [K02887]
* rplU (C9F11_14520): (GenBank) 50S ribosomal protein L21 [K02888]
* rplV (C9F11_24660): (GenBank) 50S ribosomal protein L22 [K02890]
* rplW (C9F11_24645): (GenBank) 50S ribosomal protein L23 [K02892]
* rplX (C9F11_24690): (GenBank) 50S ribosomal protein L24 [K02895]
* rplY (C9F11_17270): (GenBank) 50S ribosomal protein L25 [K02897]
* rpmA (C9F11_14515): (GenBank) 50S ribosomal protein L27 [K02899]
* rpmB1 (C9F11_23115): (GenBank) 50S ribosomal protein L28 [K02902]
* rpmB2 (C9F11_28950): (GenBank) 50S ribosomal protein L28 [K02902]
* rpmC (C9F11_24675): (GenBank) 50S ribosomal protein L29 [K02904]
* rpmD (C9F11_24725): (GenBank) 50S ribosomal protein L30 [K02907]
* rpmE1 (C9F11_23125): (GenBank) 50S ribosomal protein L31 type B [K02909]
* rpmE2 (C9F11_27705): (GenBank) 50S ribosomal protein L31 [K02909]
* rpmF (C9F11_28985): (GenBank) 50S ribosomal protein L32 [K02911]
* C9F11_40530: 50S ribosomal protein L32 [K02911]
* rpmG1 (C9F11_23120): (GenBank) 50S ribosomal protein L33 2 [K02913]
* rpmG2 (C9F11_24495): (GenBank) 50S ribosomal protein L33 2 [K02913]
* rpmH (C9F11_20805): (GenBank) 50S ribosomal protein L34 [K02914]
* rpmI (C9F11_08365): (GenBank) 50S ribosomal protein L35 [K02916]
* rpmJ (C9F11_24755): (GenBank) 50S ribosomal protein L36 [K02919]
